364 (emmaatlls/git_repository_emma): Cell Envelope Biosynthesis
Organism: an organism or community that the file does not name
45 reactions and 32 genes.
The model file names no subsystems; reactions are grouped by the subsystem or pathway that their identifiers have in BiGG, VMH, KEGG or MetaCyc, so a group may be only a fragment of its pathway.

- (R)-3-Hydroxytetradecanoyl-[acyl-carrier protein] → H2O + Trans-Tetradec-2-enoyl-[acyl-carrier protein] in the cytosol. 3-hydroxyacyl-[acyl-carrier-protein] dehydratase (n-C14:0) (EC 2.3.1.-, 2.3.1.85, 2.3.1.86, 4.2.1.59, 4.2.1.61), encoded by POLKBP_00153 or POLKBP_00905.
- H+ + NADPH + Trans-Tetradec-2-enoyl-[acyl-carrier protein] → Myristoyl-ACP (n-C14:0ACP) + NADP+ in the cytosol. Enoyl-[acyl-carrier-protein] reductase (NADPH) (n-C14:0) (EC 2.3.1.86), no gene assigned.
- Acetoacetyl-ACP + H+ + NADPH ⇌ (3R)-3-Hydroxyacyl-[acyl-carrier protein] + NADP+ in the cytosol. 3-oxoacyl-[acyl-carrier-protein] reductase (n-C4:0) (EC 1.1.1.100), encoded by POLKBP_00544 or POLKBP_02777 or POLKBP_03018 or POLKBP_03294.
- (3R)-3-Hydroxyacyl-[acyl-carrier protein] → But-2-enoyl-[acyl-carrier protein] + H2O in the cytosol. 3-hydroxyacyl-[acyl-carrier-protein] dehydratase (n-C4:0) (EC 4.2.1.58), encoded by POLKBP_00153 or POLKBP_00905.
- 2 D-Alanine + ATP ⇌ ADP + D-Alanyl-D-alanine + H+ + Phosphate in the cytosol. D-alanine-D-alanine ligase (reversible) (EC 6.3.2.4), encoded by POLKBP_00296 or POLKBP_00297.
- D-Alanyl-D-alanine + ATP + UDP-N-acetylmuramoyl-L-alanyl-D-gamma-glutamyl-meso-2,6-diaminopimelate → ADP + H+ + Phosphate + UDP-N-acetylmuramoyl-L-alanyl-D-glutamyl-meso-2,6-diaminopimeloyl-D-alanyl-D-alanine in the cytosol. UDP-N-acetylmuramoyl-L-alanyl-D-glutamyl-meso-2,6-diaminopimeloyl-D-alanyl-D-alanine synthetase (EC 6.3.2.10), encoded by POLKBP_00291.
- Undecaprenyl phosphate + UDP-N-acetylmuramoyl-L-alanyl-D-glutamyl-meso-2,6-diaminopimeloyl-D-alanyl-D-alanine → Undecaprenyl-diphospho-N-acetylmuramoyl-L-alanyl-D-glutamyl-meso-2,6-diaminopimeloyl-D-alanyl-D-alanine + UMP in the cytosol. Phospho-N-acetylmuramoyl-pentapeptide-transferase (meso-2,6-diaminopimelate) (EC 2.7.8.13), encoded by POLKBP_00292.
- UDP-N-acetyl-D-glucosamine + Undecaprenyl-diphospho-N-acetylmuramoyl-L-alanyl-D-glutamyl-meso-2,6-diaminopimeloyl-D-alanyl-D-alanine → H+ + Undecaprenyl-diphospho-N-acetylmuramoyl-(N-acetylglucosamine)-L-ala-D-glu-meso-2,6-diaminopimeloyl-D-ala-D-ala + UDP in the cytosol. UDP-N-acetylglucosamine-N-acetylmuramyl-(pentapeptide)pyrophosphoryl-undecaprenol N-acetylglucosamine transferase (EC 2.4.1.227), encoded by POLKBP_00294.
- ATP [cytosol] + CoA [cytosol] + Decanoate (n-C10:0) [periplasm] + H+ [periplasm] → AMP [cytosol] + Decanoyl-CoA (n-C10:0CoA) [cytosol] + H+ [cytosol] + Diphosphate [cytosol]. Fatty-acid-CoA ligase (decanoate transport via vectoral Co-A coupling), encoded by POLKBP_01362.
- Decanoyl-CoA (n-C10:0CoA) + H2O → CoA + Decanoate (n-C10:0) + H+ in the cytosol. Fatty-acid-CoA thioesterase (decanoate) (EC 3.1.2.2), encoded by POLKBP_00778.
- ATP [cytosol] + CoA [cytosol] + Dodecanoate (n-C12:0) [periplasm] + H+ [periplasm] → AMP [cytosol] + Dodecanoyl-CoA (n-C12:0CoA) [cytosol] + H+ [cytosol] + Diphosphate [cytosol]. Fatty-acid-CoA ligase (dodecanoate transport via vectoral Co-A coupling), encoded by POLKBP_01362.
- Dodecanoyl-CoA (n-C12:0CoA) + H2O → CoA + Dodecanoate (n-C12:0) + H+ in the cytosol. Fatty-acid-CoA thioesterase (dodecanoate) (EC 3.1.2.2), encoded by POLKBP_00778.
- ATP [cytosol] + CoA [cytosol] + H+ [periplasm] + Tetradecanoate (n-C14:0) [periplasm] → AMP [cytosol] + H+ [cytosol] + Diphosphate [cytosol] + Tetradecanoyl-CoA (n-C14:0CoA) [cytosol]. Fatty-acid-CoA ligase (tetradecanoate transport via vectoral Co-A coupling), encoded by POLKBP_01362.
- H2O + Tetradecanoyl-CoA (n-C14:0CoA) → CoA + H+ + Tetradecanoate (n-C14:0) in the cytosol. Fatty-acid-CoA thioesterase (tetradecanoate) (EC 3.1.2.2), encoded by POLKBP_00778 or POLKBP_03699.
- Acyl carrier protein + ATP + Tetradecanoate (n-C14:0) → AMP + Myristoyl-ACP (n-C14:0ACP) + Diphosphate in the cytosol. Acyl-[acyl-carrier-protein] synthetase (n-C14:0) (EC 6.2.1.20), encoded by POLKBP_00545.
- ATP [cytosol] + CoA [cytosol] + H+ [periplasm] + Tetradecenoate (n-C14:1) [periplasm] → AMP [cytosol] + H+ [cytosol] + Diphosphate [cytosol] + Tetradecenoyl-CoA (n-C14:1CoA) [cytosol]. Fatty-acid-CoA ligase (tetradecenoate transport via vectoral Co-A coupling), encoded by POLKBP_01362.
- H2O + Tetradecenoyl-CoA (n-C14:1CoA) → CoA + H+ + Tetradecenoate (n-C14:1) in the cytosol. Fatty-acid-CoA thioesterase (tetradecenoate), encoded by POLKBP_00778.
- ATP [cytosol] + CoA [cytosol] + H+ [periplasm] + Hexadecanoate (n-C16:0) [periplasm] → AMP [cytosol] + H+ [cytosol] + Palmitoyl-CoA (n-C16:0CoA) [cytosol] + Diphosphate [cytosol]. Fatty-acid-CoA ligase (hexadecanoate transport via vectoral Co-A coupling), encoded by POLKBP_01362.
- H2O + Palmitoyl-CoA (n-C16:0CoA) → CoA + H+ + Hexadecanoate (n-C16:0) in the cytosol. Fatty-acid-CoA thioesterase (hexadecanoate) (EC 3.1.2.2, 3.1.2.22), encoded by POLKBP_00778 or POLKBP_02622 or POLKBP_03699.
- Acyl carrier protein + ATP + Hexadecanoate (n-C16:0) → AMP + Palmitoyl-ACP (n-C16:0ACP) + Diphosphate in the cytosol. Acyl-[acyl-carrier-protein] synthetase  (n-C16:0) (EC 6.2.1.20), encoded by POLKBP_00545.
- ATP [cytosol] + CoA [cytosol] + H+ [periplasm] + Hexadecenoate (n-C16:1) [periplasm] → AMP [cytosol] + H+ [cytosol] + Hexadecenoyl-CoA (n-C16:1CoA) [cytosol] + Diphosphate [cytosol]. Fatty-acid-CoA ligase (hexadecenoate transport via vectoral Co-A coupling), encoded by POLKBP_01362.
- H2O + Hexadecenoyl-CoA (n-C16:1CoA) → CoA + H+ + Hexadecenoate (n-C16:1) in the cytosol. Fatty-acid-CoA thioesterase (hexadecenoate), encoded by POLKBP_00778 or POLKBP_03699.
- ATP [cytosol] + CoA [cytosol] + H+ [periplasm] + Octadecanoate (n-C18:0) [periplasm] → AMP [cytosol] + H+ [cytosol] + Diphosphate [cytosol] + Stearoyl-CoA (n-C18:0CoA) [cytosol]. Fatty-acid-CoA ligase (octadecanoate transport via vectoral Co-A coupling), encoded by POLKBP_01362.
- H2O + Stearoyl-CoA (n-C18:0CoA) → CoA + H+ + Octadecanoate (n-C18:0) in the cytosol. Fatty-acid-CoA thioesterase (octadecanoate) (EC 3.1.2.2), encoded by POLKBP_00778.
- ATP [cytosol] + CoA [cytosol] + H+ [periplasm] + Octadecenoate (n-C18:1) [periplasm] → AMP [cytosol] + H+ [cytosol] + Octadecenoyl-CoA (n-C18:1CoA) [cytosol] + Diphosphate [cytosol]. Fatty-acid-CoA ligase (octadecenoate transport via vectoral Co-A coupling), encoded by POLKBP_01362.
- H2O + Octadecenoyl-CoA (n-C18:1CoA) → CoA + H+ + Octadecenoate (n-C18:1) in the cytosol. Fatty-acid-CoA thioesterase (octadecenoate), encoded by POLKBP_00778.
- Acyl carrier protein + ATP + Octadecenoate (n-C18:1) → AMP + Cis-octadec-11-enoyl-[acyl-carrier protein] (n-C18:1) + Diphosphate in the cytosol. Acyl-[acyl-carrier-protein] synthetase  (n-C18:1), encoded by POLKBP_00545.
- ATP [cytosol] + CoA [cytosol] + H+ [periplasm] + Hexanoate (n-C6:0) [periplasm] → AMP [cytosol] + H+ [cytosol] + Hexanoyl-CoA (n-C6:0CoA) [cytosol] + Diphosphate [cytosol]. Fatty-acid-CoA ligase (hexanoate transport via vectoral Co-A coupling), encoded by POLKBP_01362.
- H2O + Hexanoyl-CoA (n-C6:0CoA) → CoA + H+ + Hexanoate (n-C6:0) in the cytosol. Fatty-acid-CoA thioesterase (hexanoate), encoded by POLKBP_00778.
- ATP [cytosol] + CoA [cytosol] + H+ [periplasm] + Octanoate (n-C8:0) [periplasm] → AMP [cytosol] + H+ [cytosol] + Octanoyl-CoA (n-C8:0CoA) [cytosol] + Diphosphate [cytosol]. Fatty-acid-CoA ligase (octanoate transport via vectoral Co-A coupling), encoded by POLKBP_01362.
- H2O + Octanoyl-CoA (n-C8:0CoA) → CoA + H+ + Octanoate (n-C8:0) in the cytosol. Fatty-acid-CoA thioesterase (octanoate), encoded by POLKBP_00778.
- Acetyl-CoA + D-Glucosamine 1-phosphate → N-Acetyl-D-glucosamine 1-phosphate + CoA + H+ in the cytosol. Glucosamine-1-phosphate N-acetyltransferase (EC 2.3.1.157, 2.3.1.4), encoded by POLKBP_02928.
- N-Acetyl-D-glucosamine 1-phosphate + H+ + UTP → Diphosphate + UDP-N-acetyl-D-glucosamine in the cytosol. UDP-N-acetylglucosamine diphosphorylase (EC 2.7.7.23), encoded by POLKBP_02928.
- Phosphoenolpyruvate + UDP-N-acetyl-D-glucosamine → Phosphate + UDP-N-acetyl-3-O-(1-carboxyvinyl)-D-glucosamine in the cytosol. UDP-N-acetylglucosamine 1-carboxyvinyltransferase (EC 2.5.1.7), encoded by POLKBP_00625.
- H+ + NADPH + UDP-N-acetyl-3-O-(1-carboxyvinyl)-D-glucosamine → NADP+ + UDP-N-acetylmuramate in the cytosol. UDP-N-acetylenolpyruvoylglucosamine reductase (EC 1.3.1.98), encoded by POLKBP_01284.
- L-Alanine + ATP + UDP-N-acetylmuramate → ADP + H+ + Phosphate + UDP-N-acetylmuramoyl-L-alanine in the cytosol. UDP-N-acetylmuramoyl-L-alanine synthetase (EC 6.3.2.8), encoded by POLKBP_00295 or POLKBP_02720.
- ATP + D-Glutamate + UDP-N-acetylmuramoyl-L-alanine → ADP + H+ + Phosphate + UDP-N-acetylmuramoyl-L-alanyl-D-glutamate in the cytosol. UDP-N-acetylmuramoyl-L-alanyl-D-glutamate synthetase (EC 6.3.2.9), encoded by POLKBP_00684.
- Meso-2,6-Diaminoheptanedioate + ATP + UDP-N-acetylmuramoyl-L-alanyl-D-glutamate → ADP + H+ + Phosphate + UDP-N-acetylmuramoyl-L-alanyl-D-gamma-glutamyl-meso-2,6-diaminopimelate in the cytosol. UDP-N-acetylmuramoyl-L-alanyl-D-glutamyl-meso-2,6-diaminopimelate synthetase (EC 6.3.2.13), encoded by POLKBP_00290.
- D-Glucose 1-phosphate + H+ + UTP → Diphosphate + UDPglucose in the cytosol. UTP-glucose-1-phosphate uridylyltransferase (irreversible) (EC 2.7.7.64, 2.7.7.9), encoded by POLKBP_01253.
- D-Fructose 6-phosphate + L-Glutamine → D-Glucosamine 6-phosphate + L-Glutamate in the cytosol. Glutamine-fructose-6-phosphate transaminase (EC 2.6.1.16), encoded by POLKBP_02849 or POLKBP_02920.
- D-Glucosamine 1-phosphate ⇌ D-Glucosamine 6-phosphate in the cytosol. Phosphoglucosamine mutase (EC 5.4.2.10), encoded by POLKBP_02241 or POLKBP_03839.
- GDP + H+ + D-Mannose 1-phosphate → GDP-D-mannose + Phosphate in the cytosol. Mannose-1-phosphate guanylyltransferase (GDP) (EC 2.7.7.22), encoded by POLKBP_00208 or POLKBP_00637.
- GDP-D-mannose + H2O → GDP + H+ + D-Mannose in the cytosol. GDP-mannose mannosyl hydrolase, no gene assigned.
- H2O + 1D-myo-Inositol 1-phosphate → Myo-Inositol + Phosphate in the cytosol. Myo-inositol 1-phosphatase (EC 3.1.3.25), encoded by POLKBP_02136.
- H2O + Undecaprenyl diphosphate → H+ + Phosphate + Undecaprenyl phosphate in the cytosol. Undecaprenyl-diphosphatase, encoded by POLKBP_03570.